One subsystem of AGORA2 Capnocytophaga ochracea F0287, a genome-scale metabolic model of Capnocytophaga ochracea F0287, version 2.01: 18 reactions and 2 genes.

1. Hydrolysis of L-alanyl-L-aspartate, EC 3.4.11.23
   L-alanyl-L-aspartate + Water <=> L-alanine + L-aspartate  (cytosol)
   Genes: HMPREF1977_RS08340 or HMPREF1977_RS03500

2. Hydrolysis of L-alanyl-L-glutamine, EC 3.4.11.23
   L-alanyl-L-glutamine + Water <=> L-alanine + L-glutamine  (cytosol)
   Genes: HMPREF1977_RS08340 or HMPREF1977_RS03500

3. Hydrolysis of L-alanyl-L-glutamate, EC 3.4.11.23
   L-alanyl-L-glutamate + Water <=> L-alanine + L-glutamate  (cytosol)
   Genes: HMPREF1977_RS08340 or HMPREF1977_RS03500

4. Hydrolysis of L-alanylglycine, EC 3.4.11.23
   L-alanylglycine + Water <=> L-alanine + Glycine  (cytosol)
   Genes: HMPREF1977_RS08340 or HMPREF1977_RS03500

5. Hydrolysis of L-alanyl-L-histidine, EC 3.4.11.23
   L-alanyl-L-histidine + Water <=> L-alanine + L-histidine  (cytosol)
   Genes: HMPREF1977_RS08340 or HMPREF1977_RS03500

6. Hydrolysis of L-alanyl-L-leucine, EC 3.4.11.23
   L-alanyl-L-leucine + Water <=> L-alanine + L-leucine  (cytosol)
   Genes: HMPREF1977_RS08340 or HMPREF1977_RS03500

7. Hydrolysis of L-alanyl-L-threonine, EC 3.4.11.23
   L-alanyl-L-threonine + Water <=> L-alanine + L-threonine  (cytosol)
   Genes: HMPREF1977_RS08340 or HMPREF1977_RS03500

8. Hydrolysis of L-methionyl-L-alanine, EC 3.4.11.23
   Water + L-methionyl-L-alanine <=> L-alanine + L-methionine  (cytosol)
   Genes: HMPREF1977_RS08340 or HMPREF1977_RS03500

9. Hydrolysis of Glycyl-L-methionine, EC 3.4.11.23
   Glycyl-L-methionine + Water <=> Glycine + L-methionine  (cytosol)
   Genes: HMPREF1977_RS08340 or HMPREF1977_RS03500

10. Hydrolysis of Glycyl-L-asparagine, EC 3.4.11.23
   Glycyl-L-asparagine + Water <=> L-asparagine + Glycine  (cytosol)
   Genes: HMPREF1977_RS08340 or HMPREF1977_RS03500

11. Hydrolysis of Glycyl-L-aspartate, EC 3.4.11.23
   Glycyl-L-aspartate + Water <=> L-aspartate + Glycine  (cytosol)
   Genes: HMPREF1977_RS08340 or HMPREF1977_RS03500

12. Hydrolysis of Glycyl-L-glutamine, EC 3.4.11.23
   Glycyl-L-glutamine + Water <=> L-glutamine + Glycine  (cytosol)
   Genes: HMPREF1977_RS08340 or HMPREF1977_RS03500

13. Hydrolysis of Glycyl-L-glutamate, EC 3.4.11.23
   Glycyl-L-glutamate + Water <=> L-glutamate + Glycine  (cytosol)
   Genes: HMPREF1977_RS08340 or HMPREF1977_RS03500

14. Hydrolysis of Glycylleucine, EC 3.4.11.2
   Glycylleucine + Water <=> Glycine + L-leucine  (cytosol)
   Genes: HMPREF1977_RS08340 or HMPREF1977_RS03500

15. Hydrolysis of Glycylphenylalanine, EC 3.4.11.2
   Glycylphenylalanine + Water <=> Glycine + L-phenylalanine  (cytosol)
   Genes: HMPREF1977_RS08340 or HMPREF1977_RS03500

16. Hydrolysis of Prolylglycine, EC 3.4.13.18
   Glycylproline + Water <=> Glycine + L-proline  (cytosol)
   Genes: HMPREF1977_RS08340 or HMPREF1977_RS03500

17. Hydrolysis of Glycyl-L-tyrosine, EC 3.4.11.23
   Glycyl-L-tyrosine + Water <=> Glycine + L-tyrosine  (cytosol)
   Genes: HMPREF1977_RS08340 or HMPREF1977_RS03500

18. Gly-Cys aminopeptidase
   Gly-Cys + Water => L-cysteine + Glycine  (cytosol)
   Genes: HMPREF1977_RS08340 or HMPREF1977_RS03500

Genes: HMPREF1977_RS08340, HMPREF1977_RS03500

Subsystem: Peptide metabolism